Biosynthesis of various plant secondary metabolites - Rhodococcus sp. 11-3
KEGG pathway rhou00999
Organism: Rhodococcus sp. 11-3 (Prokaryotes > Bacteria > Actinomycetota > Rhodococcus)
The steps and any description are KEGG's general ones. This genome's genes are matched to them by orthology.
Only part of this genome's gene assignments is listed here.
Class: Metabolism > Biosynthesis of other secondary metabolites

## Reactions
L-Methionine => S-Adenosyl-L-methionine. Orthophosphate + Diphosphate + S-Adenosyl-L-methionine <=> ATP + L-Methionine + H2O (R00177, EC 2.5.1.6). Catalysed by S-adenosylmethionine synthetase: metK (KZJ41_14175).
cis-beta-D-Glucosyl-2-hydroxycinnamate => cis-2-Hydroxycinnamate. cis-beta-D-Glucosyl-2-hydroxycinnamate + H2O <=> cis-2-Hydroxycinnamate + D-Glucose (R04998, EC 3.2.1.21). Catalysed by beta-glucosidase: KZJ41_16050.
